A KEGG organism pathway
Organism: Vibrio parahaemolyticus RIMD 2210633 (Prokaryotes > Bacteria > other Gammaproteobacteria > Vibrio)
Genes are placed on KEGG's reference pathway by orthology. The organism may not use every step.

[Reaction sequence 1]
Step 1: ADP => dADP. dADP + Thioredoxin disulfide + H2O <=> Thioredoxin + ADP (R02017, EC 1.17.4.1). Catalysed by ribonucleoside-diphosphate reductase alpha chain: VP1934; ribonucleoside-diphosphate reductase beta chain: VP1935.
Step 2: dADP <=> dATP. ATP + dADP <=> ADP + dATP (R01137, EC 2.7.4.6). Catalysed by nucleoside-diphosphate kinase: VP0604.
Step 3: New starting compound: GDP => dGDP. dGDP + Thioredoxin disulfide + H2O <=> GDP + Thioredoxin (R02019, EC 1.17.4.1). Catalysed by ribonucleoside-diphosphate reductase alpha chain: VP1934; ribonucleoside-diphosphate reductase beta chain: VP1935.
Step 4: dGDP <=> dGTP. ATP + dGDP <=> ADP + dGTP (R01857, EC 2.7.4.6). Catalysed by nucleoside-diphosphate kinase: VP0604.
Step 5: New starting compound: CDP => dCDP. dCDP + Thioredoxin disulfide + H2O <=> Thioredoxin + CDP (R02024, EC 1.17.4.1). Catalysed by ribonucleoside-diphosphate reductase alpha chain: VP1934; ribonucleoside-diphosphate reductase beta chain: VP1935.
Step 6: dCDP <=> dCTP. ATP + dCDP <=> ADP + dCTP (R02326, EC 2.7.4.6). Catalysed by nucleoside-diphosphate kinase: VP0604.
Step 7: New starting compound: UDP <=> dUDP. dUDP + Thioredoxin disulfide + H2O <=> Thioredoxin + UDP (R02018, EC 1.17.4.1). Catalysed by ribonucleoside-diphosphate reductase alpha chain: VP1934; ribonucleoside-diphosphate reductase beta chain: VP1935.
Step 8: dUDP <=> dUTP. ATP + dUDP <=> ADP + dUTP (R02331, EC 2.7.4.6). Catalysed by nucleoside-diphosphate kinase: VP0604.

[Reaction sequence 2]
Step 1: IMP => Xanthosine 5'-phosphate. IMP + NAD+ + H2O <=> Xanthosine 5'-phosphate + NADH + H+ (R01130, EC 1.1.1.205). Catalysed by IMP dehydrogenase: VP0616.
Step 2: Xanthosine 5'-phosphate => GMP. ATP + Xanthosine 5'-phosphate + Ammonia <=> AMP + Diphosphate + GMP (R01230, EC 6.3.5.2). Catalysed by GMP synthase (glutamine-hydrolysing): VP0617. Alternatively: ATP + Xanthosine 5'-phosphate + L-Glutamine + H2O <=> AMP + Diphosphate + GMP + L-Glutamate (R01231, EC 6.3.5.2). Catalysed by GMP synthase (glutamine-hydrolysing): VP0617.
Step 3: GMP <=> GDP. ATP + GMP <=> ADP + GDP (R00332, EC 2.7.4.8). Catalysed by guanylate kinase: VP0161.
Step 4: GDP <=> GTP. ATP + GDP <=> ADP + GTP (R00330, EC 2.7.4.6). Catalysed by nucleoside-diphosphate kinase: VP0604.

[Reaction sequence 3]
Step 1: UMP <=> UDP. ATP + UMP <=> ADP + UDP (R00158, EC 2.7.4.22). Catalysed by uridylate kinase: VP2316.
Step 2: UDP <=> UTP. ATP + UDP <=> ADP + UTP (R00156, EC 2.7.4.6). Catalysed by nucleoside-diphosphate kinase: VP0604.
Step 3: UTP => CTP. ATP + UTP + Ammonia <=> ADP + Orthophosphate + CTP (R00571, EC 6.3.4.2). Catalysed by CTP synthase: VP2562. Alternatively: ATP + UTP + L-Glutamine + H2O <=> ADP + Orthophosphate + CTP + L-Glutamate (R00573, EC 6.3.4.2). Catalysed by CTP synthase: VP2562.
Step 4: CTP <=> CDP. ATP + CDP <=> ADP + CTP (R00570, EC 2.7.4.6). Catalysed by nucleoside-diphosphate kinase: VP0604.

[Reaction sequence 4]
Step 1: IMP => N6-(1,2-Dicarboxyethyl)-AMP. GTP + IMP + L-Aspartate <=> GDP + Orthophosphate + N6-(1,2-Dicarboxyethyl)-AMP (R01135, EC 6.3.4.4). Catalysed by adenylosuccinate synthase: VP2812, VPA0375.
Step 2: N6-(1,2-Dicarboxyethyl)-AMP => AMP. N6-(1,2-Dicarboxyethyl)-AMP <=> Fumarate + AMP (R01083, EC 4.3.2.2). Catalysed by adenylosuccinate lyase: VP1128.
Step 3: AMP <=> ADP. ATP + AMP <=> 2 ADP (R00127, EC 2.7.4.3). Catalysed by adenylate kinase: VP0822.
Step 4: ADP <=> ATP. ATP + NDP <=> ADP + Nucleoside triphosphate (R00331, EC 2.7.4.6). Catalysed by nucleoside-diphosphate kinase: VP0604.

[Reaction sequence 5 (genes listed for only part of it)]
Step 1: UDP <=> dUDP. Reaction R02018 (VP1934, VP1935), as in step 7 of reaction sequence 1.
Step 2: dUDP <=> dUTP. Reaction R02331 (VP0604), as in step 8 of reaction sequence 1.
Step 3: dUTP => dUMP. Reaction R02100. No gene is listed for this step.
Step 4: dUMP => dTMP. dUMP + 5,10-Methylenetetrahydrofolate <=> Dihydrofolate + dTMP (R02101, EC 2.1.1.45). Catalysed by thymidylate synthase: VP0524.
Step 5: dTMP => dTDP. ATP + dTMP <=> ADP + dTDP (R02094, EC 2.7.4.9). Catalysed by dTMP kinase: VP2049.
Step 6: dTDP <=> dTTP. ATP + dTDP <=> ADP + dTTP (R02093, EC 2.7.4.6). Catalysed by nucleoside-diphosphate kinase: VP0604.

[Reaction sequence 6 (genes listed for only part of it)]
Step 1: AMP => IMP. Reaction R00181. No gene is listed for this step.
Step 2: IMP => Inosine. IMP + H2O <=> Inosine + Orthophosphate (R01126, EC 3.1.3.5). Catalysed by 5'-nucleotidase: VPA0855; 5'/3'-nucleotidase: VP2556; 5'-nucleotidase / UDP-sugar diphosphatase: VP0748, VP1207.
Step 3: From the substrate of step 1: AMP => Adenosine. AMP + H2O <=> Adenosine + Orthophosphate (R00183, EC 3.1.3.5). Catalysed by 5'-nucleotidase: VPA0855; 5'/3'-nucleotidase: VP2556; 5'-nucleotidase / UDP-sugar diphosphatase: VP0748, VP1207.
Step 4: Adenosine => Inosine. Adenosine + H2O <=> Inosine + Ammonia (R01560, EC 3.5.4.4). Catalysed by adenosine deaminase: VP0116; purine-nucleoside/S-methyl-5'-thioadenosine phosphorylase / adenosine deaminase: VP0560.
Step 5: Inosine <=> Hypoxanthine. Inosine + Orthophosphate <=> Hypoxanthine + alpha-D-Ribose 1-phosphate (R01863, EC 2.4.2.1). Catalysed by purine-nucleoside phosphorylase: VP0066; purine-nucleoside phosphorylase: VP2433, VPA1475; purine-nucleoside/S-methyl-5'-thioadenosine phosphorylase / adenosine deaminase: VP0560; purine/pyrimidine-nucleoside phosphorylase: VPA0057.
Step 6: Hypoxanthine => Xanthine. Reaction R01768 or R01769. No gene is listed for this step.
Step 7: Xanthine => Urate. Reaction R02103 or R02107. No gene is listed for this step.

[Reaction sequence 7 (genes listed for only part of it)]
Step 1: GMP => Guanosine. GMP + H2O <=> Guanosine + Orthophosphate (R01227, EC 3.1.3.5). Catalysed by 5'-nucleotidase: VPA0855; 5'/3'-nucleotidase: VP2556; 5'-nucleotidase / UDP-sugar diphosphatase: VP0748, VP1207.
Step 2: Guanosine <=> Guanine. Guanosine + Orthophosphate <=> Guanine + alpha-D-Ribose 1-phosphate (R02147, EC 2.4.2.1). Catalysed by purine-nucleoside phosphorylase: VP0066; purine-nucleoside phosphorylase: VP2433, VPA1475; purine-nucleoside/S-methyl-5'-thioadenosine phosphorylase / adenosine deaminase: VP0560; purine/pyrimidine-nucleoside phosphorylase: VPA0057.
Step 3: Guanine => Xanthine. Reaction R01676. No gene is listed for this step.
Step 4: Xanthine => Urate. Reaction R02103 or R02107. No gene is listed for this step.

[Further reactions]
AMP => Adenine. AMP + H2O <=> Adenine + D-Ribose 5-phosphate (R00182, EC 3.2.2.4). Catalysed by pyrimidine/purine-5'-nucleotide nucleosidase: VP0698.
Adenine <=> AMP. AMP + Diphosphate <=> Adenine + 5-Phospho-alpha-D-ribose 1-diphosphate (R00190, EC 2.4.2.7). Catalysed by adenine phosphoribosyltransferase: VP2180.
Adenine => Hypoxanthine. Adenine + H2O <=> Hypoxanthine + Ammonia (R01244, EC 3.5.4.2). Catalysed by adenine deaminase: VPA1292.
Hypoxanthine => IMP. IMP + Diphosphate <=> Hypoxanthine + 5-Phospho-alpha-D-ribose 1-diphosphate (R01132, EC 2.4.2.8). Catalysed by hypoxanthine phosphoribosyltransferase: VP2515.
GMP => IMP. IMP + Ammonia + NADP+ <=> GMP + NADPH + H+ (R01134, EC 1.7.1.7). Catalysed by GMP reductase: VPA1159.
dGTP => Deoxyguanosine. dGTP + H2O <=> Deoxyguanosine + Triphosphate (R01856, EC 3.1.5.1). Catalysed by dGTPase: VP0925.
dGMP => Deoxyguanosine. dGMP + H2O <=> Deoxyguanosine + Orthophosphate (R01968, EC 3.1.3.5, 3.1.3.89). Catalysed by 5'-nucleotidase: VPA0855; 5'/3'-nucleotidase: VP2556; 5'-deoxynucleotidase: VP0926; 5'-nucleotidase / UDP-sugar diphosphatase: VP0748, VP1207.
Deoxyguanosine <=> Guanine. Deoxyguanosine + Orthophosphate <=> Guanine + 2-Deoxy-D-ribose 1-phosphate (R01969, EC 2.4.2.1). Catalysed by purine-nucleoside phosphorylase: VP0066; purine-nucleoside phosphorylase: VP2433, VPA1475.
Guanine => GMP. GMP + Diphosphate <=> Guanine + 5-Phospho-alpha-D-ribose 1-diphosphate (R01229, EC 2.4.2.22, 2.4.2.8). Catalysed by hypoxanthine phosphoribosyltransferase: VP2515; xanthine phosphoribosyltransferase: VP0673.
dGMP <=> dGDP. ATP + dGMP <=> ADP + dGDP (R02090, EC 2.7.4.8). Catalysed by guanylate kinase: VP0161.
CMP => Cytosine. CMP + H2O <=> Cytosine + D-Ribose 5-phosphate (R00510, EC 3.2.2.10). Catalysed by pyrimidine/purine-5'-nucleotide nucleosidase: VP0698.
Cytosine => Uracil. Cytosine + H2O <=> Uracil + Ammonia (R00974, EC 3.5.4.1). Catalysed by cytosine/creatinine deaminase: VPA1243.
Uracil => UMP. UMP + Diphosphate <=> Uracil + 5-Phospho-alpha-D-ribose 1-diphosphate (R00966, EC 2.4.2.9). Catalysed by uracil phosphoribosyltransferase: VP2284.
UMP => Uridine. UMP + H2O <=> Uridine + Orthophosphate (R00963, EC 3.1.3.5, 3.1.3.-). Catalysed by 5'-nucleotidase: VPA0855; 5'/3'-nucleotidase: VP2556; pyrimidine 5'-nucleotidase: VPA0217; 5'-nucleotidase / UDP-sugar diphosphatase: VP0748, VP1207.
Uridine => UMP. ATP + Uridine <=> ADP + UMP (R00964, EC 2.7.1.48). Catalysed by uridine kinase: VP2067.
UMP => Uracil. UMP + H2O <=> Uracil + D-Ribose 5-phosphate (R12955, EC 3.2.2.10). Catalysed by pyrimidine/purine-5'-nucleotide nucleosidase: VP0698.
Uridine => UMP. GTP + Uridine <=> GDP + UMP (R00968, EC 2.7.1.48). Catalysed by uridine kinase: VP2067.
Uridine <=> Uracil. Uridine + Orthophosphate <=> Uracil + alpha-D-Ribose 1-phosphate (R01876, EC 2.4.2.2, 2.4.2.3). Catalysed by uridine phosphorylase: VP0960, VPA1079; purine/pyrimidine-nucleoside phosphorylase: VPA0057.
CMP => Cytidine. CMP + H2O <=> Cytidine + Orthophosphate (R00511, EC 3.1.3.5, 3.1.3.-). Catalysed by 5'-nucleotidase: VPA0855; 5'/3'-nucleotidase: VP2556; pyrimidine 5'-nucleotidase: VPA0217; 5'-nucleotidase / UDP-sugar diphosphatase: VP0748, VP1207.
Cytidine => CMP. ATP + Cytidine <=> ADP + CMP (R00513, EC 2.7.1.48). Catalysed by uridine kinase: VP2067.
CMP <=> CDP. ATP + CMP <=> ADP + CDP (R00512, EC 2.7.4.25). Catalysed by CMP/dCMP kinase: VP2031.
Cytidine => CMP. GTP + Cytidine <=> GDP + CMP (R00517, EC 2.7.1.48). Catalysed by uridine kinase: VP2067.
Cytidine => Uridine. Cytidine + H2O <=> Uridine + Ammonia (R01878, EC 3.5.4.5). Catalysed by cytidine deaminase: VP1298.
Cytidine <=> Cytosine. Cytidine + Orthophosphate <=> Cytosine + alpha-D-Ribose 1-phosphate (R02296, EC 2.4.2.2). Catalysed by purine/pyrimidine-nucleoside phosphorylase: VPA0057.
dCMP => dUMP. dCMP + H2O <=> dUMP + Ammonia (R01663, EC 3.5.4.12). Catalysed by dCMP deaminase: VPA1192.
dUMP => dUDP. ATP + dUMP <=> ADP + dUDP (R02098, EC 2.7.4.9). Catalysed by dTMP kinase: VP2049.
dUMP => Deoxyuridine. dUMP + H2O <=> Deoxyuridine + Orthophosphate (R02102, EC 3.1.3.5, 3.1.3.89, 3.1.3.-). Catalysed by 5'-nucleotidase: VPA0855; 5'/3'-nucleotidase: VP2556; 5'-deoxynucleotidase: VP0926; pyrimidine 5'-nucleotidase: VPA0217; 5'-nucleotidase / UDP-sugar diphosphatase: VP0748, VP1207.
Deoxyuridine => dUMP. ATP + Deoxyuridine <=> ADP + dUMP (R02099, EC 2.7.1.21). Catalysed by thymidine kinase: VP1151.
dCMP => Deoxycytidine. dCMP + H2O <=> Deoxycytidine + Orthophosphate (R01664, EC 3.1.3.5, 3.1.3.89, 3.1.3.-). Catalysed by 5'-nucleotidase: VPA0855; 5'/3'-nucleotidase: VP2556; 5'-deoxynucleotidase: VP0926; pyrimidine 5'-nucleotidase: VPA0217; 5'-nucleotidase / UDP-sugar diphosphatase: VP0748, VP1207.
dCMP <=> dCDP. ATP + dCMP <=> ADP + dCDP (R01665, EC 2.7.4.25). Catalysed by CMP/dCMP kinase: VP2031.
Deoxycytidine => Deoxyuridine. Deoxycytidine + H2O <=> Deoxyuridine + Ammonia (R02485, EC 3.5.4.5). Catalysed by cytidine deaminase: VP1298.
dTMP => Thymidine. dTMP + H2O <=> Thymidine + Orthophosphate (R01569, EC 3.1.3.5, 3.1.3.89, 3.1.3.-). Catalysed by 5'-nucleotidase: VPA0855; 5'/3'-nucleotidase: VP2556; 5'-deoxynucleotidase: VP0926; pyrimidine 5'-nucleotidase: VPA0217; 5'-nucleotidase / UDP-sugar diphosphatase: VP0748, VP1207.
Thymidine => dTMP. ATP + Thymidine <=> ADP + dTMP (R01567, EC 2.7.1.21). Catalysed by thymidine kinase: VP1151.
dTMP => Thymine. dTMP + H2O <=> Thymine + 2-Deoxy-D-ribose 1-phosphate (R12956, EC 3.2.2.10). Catalysed by pyrimidine/purine-5'-nucleotide nucleosidase: VP0698.
Thymidine <=> Thymine. Thymidine + Orthophosphate <=> Thymine + 2-Deoxy-D-ribose 1-phosphate (R01570, EC 2.4.2.2, 2.4.2.4). Catalysed by thymidine phosphorylase: VP2435; purine/pyrimidine-nucleoside phosphorylase: VPA0057.
dTTP => dTMP. dTTP + H2O <=> dTMP + Diphosphate (R11323, EC 3.6.1.9, 3.6.1.-). Catalysed by nucleoside triphosphate diphosphatase: VP2563; nucleoside triphosphate pyrophosphatase: VP2688.
Inosine <=> IMP. ATP + Inosine <=> ADP + IMP (R01131, EC 2.7.1.73). Catalysed by inosine kinase: VP1132, VPA0835.
Adenosine <=> Adenine. Adenosine + Orthophosphate <=> Adenine + alpha-D-Ribose 1-phosphate (R01561, EC 2.4.2.1). Catalysed by purine-nucleoside phosphorylase: VP0066; purine-nucleoside phosphorylase: VP2433, VPA1475; purine-nucleoside/S-methyl-5'-thioadenosine phosphorylase / adenosine deaminase: VP0560; purine/pyrimidine-nucleoside phosphorylase: VPA0057.
Xanthine => Xanthosine 5'-phosphate. Xanthosine 5'-phosphate + Diphosphate <=> Xanthine + 5-Phospho-alpha-D-ribose 1-diphosphate (R02142, EC 2.4.2.22, 2.4.2.8). Catalysed by hypoxanthine phosphoribosyltransferase: VP2515; xanthine phosphoribosyltransferase: VP0673.
Xanthosine 5'-phosphate => Xanthosine. Xanthosine 5'-phosphate + H2O <=> Xanthosine + Orthophosphate (R02719, EC 3.1.3.5). Catalysed by 5'-nucleotidase: VPA0855; 5'/3'-nucleotidase: VP2556; 5'-nucleotidase / UDP-sugar diphosphatase: VP0748, VP1207.
Xanthosine <=> Xanthine. Xanthosine + Orthophosphate <=> Xanthine + alpha-D-Ribose 1-phosphate (R02297, EC 2.4.2.1). Catalysed by purine-nucleoside phosphorylase: VP0066; purine-nucleoside phosphorylase: VP2433, VPA1475; purine/pyrimidine-nucleoside phosphorylase: VPA0057.
ATP => AMP. ATP + H2O <=> AMP + Diphosphate (R00087, EC 3.6.1.9). Catalysed by nucleoside triphosphate diphosphatase: VP2563.
ATP => dATP. ATP + Formate <=> dATP + CO2 + H2O (R11634, EC 1.1.98.6). Catalysed by ribonucleoside-triphosphate reductase (formate): VPA0941.
GTP => GMP. GTP + H2O <=> GMP + Diphosphate (R00426, EC 3.6.1.9). Catalysed by nucleoside triphosphate diphosphatase: VP2563.
GTP => dGTP. GTP + Formate <=> dGTP + CO2 + H2O (R11633, EC 1.1.98.6). Catalysed by ribonucleoside-triphosphate reductase (formate): VPA0941.
UTP => UMP. UTP + H2O <=> UMP + Diphosphate (R00662, EC 3.6.1.9, 3.6.1.-). Catalysed by nucleoside triphosphate diphosphatase: VP2563; nucleoside triphosphate pyrophosphatase: VP2688; UTP pyrophosphatase: VP1323.
UTP => dUTP. UTP + Formate <=> dUTP + CO2 + H2O (R11635, EC 1.1.98.6). Catalysed by ribonucleoside-triphosphate reductase (formate): VPA0941.
CTP => CMP. CTP + H2O <=> CMP + Diphosphate (R00515, EC 3.6.1.9, 3.6.1.-). Catalysed by nucleoside triphosphate diphosphatase: VP2563; nucleoside triphosphate pyrophosphatase: VP2688.
CTP => dCTP. CTP + Formate <=> dCTP + CO2 + H2O (R11636, EC 1.1.98.6). Catalysed by ribonucleoside-triphosphate reductase (formate): VPA0941.
Guanosine <=> GMP. ATP + Guanosine <=> ADP + GMP (R01228, EC 2.7.1.73). Catalysed by inosine kinase: VP1132, VPA0835.
XTP => Xanthosine 5'-phosphate. XTP + H2O <=> Xanthosine 5'-phosphate + Diphosphate (R02720, EC 3.6.1.66). Catalysed by XTP/dITP diphosphohydrolase: VP2621.
dIDP <=> dITP. ATP + dIDP <=> ADP + dITP (R03530, EC 2.7.4.6). Catalysed by nucleoside-diphosphate kinase: VP0604.
dITP => 2'-Deoxyinosine 5'-phosphate. dITP + H2O <=> 2'-Deoxyinosine 5'-phosphate + Diphosphate (R03531, EC 3.6.1.66). Catalysed by XTP/dITP diphosphohydrolase: VP2621.
2'-Deoxyinosine 5'-phosphate => Deoxyinosine. 2'-Deoxyinosine 5'-phosphate + H2O <=> Deoxyinosine + Orthophosphate (R12958, EC 3.1.3.5, 3.1.3.89). Catalysed by 5'-nucleotidase: VPA0855; 5'/3'-nucleotidase: VP2556; 5'-deoxynucleotidase: VP0926; 5'-nucleotidase / UDP-sugar diphosphatase: VP0748, VP1207.
Deoxyinosine <=> Hypoxanthine. Deoxyinosine + Orthophosphate <=> Hypoxanthine + 2-Deoxy-D-ribose 1-phosphate (R02748, EC 2.4.2.1). Catalysed by purine-nucleoside phosphorylase: VP0066; purine-nucleoside phosphorylase: VP2433, VPA1475.
XTP => XDP. XTP + H2O <=> XDP + Orthophosphate (R12589, EC 3.6.1.73). Catalysed by inosine/xanthosine triphosphatase: VP0554.
ITP => IDP. ITP + H2O <=> IDP + Orthophosphate (R00719, EC 3.6.1.73). Catalysed by inosine/xanthosine triphosphatase: VP0554.
IDP <=> ITP. ATP + IDP <=> ADP + ITP (R00722, EC 2.7.4.6). Catalysed by nucleoside-diphosphate kinase: VP0604.
dAMP <=> dADP. ATP + dAMP <=> ADP + dADP (R01547, EC 2.7.4.3). Catalysed by adenylate kinase: VP0822.
dAMP => Deoxyadenosine. dAMP + H2O <=> Deoxyadenosine + Orthophosphate (R02088, EC 3.1.3.5, 3.1.3.89). Catalysed by 5'-nucleotidase: VPA0855; 5'/3'-nucleotidase: VP2556; 5'-deoxynucleotidase: VP0926; 5'-nucleotidase / UDP-sugar diphosphatase: VP0748, VP1207.
Deoxyadenosine => Deoxyinosine. Deoxyadenosine + H2O <=> Deoxyinosine + Ammonia (R02556, EC 3.5.4.4). Catalysed by adenosine deaminase: VP0116.
Deoxyadenosine <=> Adenine. Deoxyadenosine + Orthophosphate <=> Adenine + 2-Deoxy-D-ribose 1-phosphate (R02557, EC 2.4.2.1). Catalysed by purine-nucleoside phosphorylase: VP0066; purine-nucleoside phosphorylase: VP2433, VPA1475.

This pathway is Nucleotide metabolism - Vibrio parahaemolyticus RIMD 2210633.
KEGG pathway vpa01232
Class: Pathway map

[Modules complete in this genome]
Adenine ribonucleotide biosynthesis, IMP => ADP,ATP (M00049)
Guanine ribonucleotide biosynthesis, IMP => GDP,GTP (M00050)
Pyrimidine ribonucleotide biosynthesis, UMP => UDP/UTP,CDP/CTP (M00052)
Deoxyribonucleotide biosynthesis, ADP/GDP/CDP/UDP => dATP/dGTP/dCTP/dUTP (M00053)
